TRUNC_100 (petemeng/metagenomics-best-practices): TCA cycle VI (Helicobacter)
Organism: an organism or community that the file does not name
27 reactions and 6 genes.

- O2 + L-Malate -> H2O2 + Oxaloacetate in the cytosol. (S)-Malate:oxygen oxidoreductase (EC 1.1.5.4), no gene assigned.
- H2O + Acetyl-CoA + Oxaloacetate -> H+ + CoA + Citrate in the cytosol. acetyl-CoA:oxaloacetate C-acetyltransferase (thioester-hydrolysing) (EC 2.3.3.3, 2.3.3.16, 2.3.3.1), encoded by TRUNC_100__k141_3299_28.
- Citrate <-> Isocitrate in the cytosol. citrate hydroxymutase (EC 4.2.1.3), encoded by TRUNC_100__k141_29181_40.
- NADP + Isocitrate -> CO2 + NADPH + 2-Oxoglutarate in the cytosol. Isocitrate:NADP+ oxidoreductase (decarboxylating) (EC 1.1.1.42), encoded by TRUNC_100__k141_38121_10.
- NADP + Isocitrate <-> H+ + NADPH + Oxalosuccinate in the cytosol. Isocitrate:NADP+ oxidoreductase (decarboxylating) (EC 1.1.1.42), encoded by TRUNC_100__k141_38121_10.
- H+ + Oxalosuccinate -> CO2 + 2-Oxoglutarate in the cytosol. oxalosuccinate carboxy-lyase (2-oxoglutarate-forming) (EC 1.1.1.42), encoded by TRUNC_100__k141_38121_10.
- NADP + D-threo-Isocitric acid <-> H+ + NADPH + Oxalosuccinate in the cytosol. Isocitrate:NADP+ oxidoreductase (EC 1.1.1.42), encoded by TRUNC_100__k141_38121_10.
- NADP + D-erythro-Isocitric acid <-> H+ + NADPH + Oxalosuccinate in the cytosol. Isocitrate:NADP+ oxidoreductase (EC 1.1.1.42), encoded by TRUNC_100__k141_38121_10.
- Isocitrate <-> H2O + cis-Aconitate in the cytosol. isocitrate hydro-lyase (cis-aconitate-forming) (EC 4.2.1.3), encoded by TRUNC_100__k141_29181_40.
- Citrate <-> H2O + cis-Aconitate in the cytosol. citrate hydro-lyase (cis-aconitate-forming) (EC 4.2.1.3), encoded by TRUNC_100__k141_29181_40.
- D-threo-Isocitric acid <-> H2O + cis-Aconitate in the cytosol. isocitrate hydro-lyase (cis-aconitate-forming) (EC 4.2.1.3), encoded by TRUNC_100__k141_29181_40.
- D-erythro-Isocitric acid <-> H2O + cis-Aconitate in the cytosol. isocitrate hydro-lyase (cis-aconitate-forming) (EC 4.2.1.3), encoded by TRUNC_100__k141_29181_40.
- Citrate <-> D-threo-Isocitric acid in the cytosol. citrate hydroxymutase (EC 4.2.1.3), encoded by TRUNC_100__k141_29181_40.
- NADP + D-threo-Isocitric acid -> CO2 + NADPH + 2-Oxoglutarate in the cytosol. Isocitrate:NADP+ oxidoreductase (decarboxylating) (EC 1.1.1.42), encoded by TRUNC_100__k141_38121_10.
- Citrate <-> D-erythro-Isocitric acid in the cytosol. citrate hydroxymutase (EC 4.2.1.3), encoded by TRUNC_100__k141_29181_40.
- NADP + D-erythro-Isocitric acid -> CO2 + NADPH + 2-Oxoglutarate in the cytosol. Isocitrate:NADP+ oxidoreductase (decarboxylating) (EC 1.1.1.42), encoded by TRUNC_100__k141_38121_10.
- L-Malate <-> H2O + Fumarate in the cytosol. (S)-malate hydro-lyase (fumarate-forming) (EC 4.2.1.2), encoded by TRUNC_100__k141_22112_12.
- Fumarate + Menaquinol 8 -> Succinate + Menaquinone 8 in the cytosol. fumarate reductase (EC 1.3.5.1), encoded by TRUNC_100__k141_16170_11 or TRUNC_100__k141_29874_34.
- Succinate + Ubiquinone-8 -> Fumarate + Ubiquinol-8 in the cytosol. fumarate reductase complex (i.e. FRD, involved in anaerobic respiration, repressed in aerobic respiration) (EC 1.3.5.1), encoded by TRUNC_100__k141_16170_11 or TRUNC_100__k141_29874_34.
- Fumarate + 2-Demethylmenaquinol 8 -> Succinate + 2-Demethylmenaquinone 8 in the cytosol. fumarate reductase (EC 1.3.5.1), encoded by TRUNC_100__k141_16170_11 or TRUNC_100__k141_29874_34.
- Succinate + Ubiquinone-6 -> Fumarate + Ubiquinol-6 in the cytosol. Succinic dehydrogenase (EC 1.3.5.1), encoded by TRUNC_100__k141_16170_11 or TRUNC_100__k141_29874_34.
- Fumarate + Menaquinol6 -> Succinate + Menaquinone6 in the cytosol. fumarate reductase (EC 1.3.5.1), encoded by TRUNC_100__k141_16170_11 or TRUNC_100__k141_29874_34.
- Fumarate [cytosol] + mql7 [extracellular space] <-> Succinate [cytosol] + Menaquinone 7 [extracellular space]. succinate dehydrogenase (menaquinol 7:0 proton) (EC 1.3.5.1), encoded by TRUNC_100__k141_16170_11 or TRUNC_100__k141_29874_34.
- L-Malate + Menaquinone6 -> Oxaloacetate + Menaquinol6 in the cytosol. MDH4 (EC 1.1.5.4), no gene assigned.
- Fumarate [cytosol] + methymenaquinol 7 [extracellular space] -> Succinate [cytosol] + methylmenaquinone 7 [extracellular space]. succinate dehydrogenase (methylmenaquinol 7: 0proton) (EC 1.3.5.1), encoded by TRUNC_100__k141_16170_11 or TRUNC_100__k141_29874_34.
- L-Malate + Menaquinone 8 -> Oxaloacetate + Menaquinol 8 in the cytosol. Malate dehydrogenase (menaquinone 8 as acceptor) (EC 1.1.5.4), no gene assigned.
- L-Malate + Ubiquinone-8 -> Oxaloacetate + Ubiquinol-8 in the cytosol. FAD-dependent malate dehydrogenase (EC 1.1.5.4), no gene assigned.

Genes: TRUNC_100__k141_38121_10, TRUNC_100__k141_3299_28, TRUNC_100__k141_22112_12, TRUNC_100__k141_29181_40, TRUNC_100__k141_16170_11, TRUNC_100__k141_29874_34